A KEGG organism pathway
Organism: Cutibacterium acnes TypeIA2 P.acn17 (Prokaryotes > Bacteria > Actinomycetota > Cutibacterium)
Genes are placed on KEGG's reference pathway by orthology. The organism may not use every step.
Only part of this genome's gene assignments is listed here. (part 6 of 6)

## Further reactions
  Cyclomaltodextrin <=> Maltodextrin. Cyclomaltodextrin + H2O <=> Maltodextrin (R03122, EC 3.2.1.54). Catalysed by cyclomaltodextrinase / maltogenic alpha-amylase / neopullulanase: TIA2EST22_02970.
  Maltodextrin <=> Maltose. Maltodextrin + H2O <=> Maltose (R11262, EC 3.2.1.1, 3.2.1.133). Catalysed by cyclomaltodextrinase / maltogenic alpha-amylase / neopullulanase: TIA2EST22_02970; maltose alpha-D-glucosyltransferase / alpha-amylase: TIA2EST22_05530.
  Maltose <=> D-Glucose. Maltose + H2O <=> 2 D-Glucose (R00028, EC 3.2.1.20). Catalysed by alpha-glucosidase: TIA2EST22_07995, TIA2EST22_11550.
  Maltose <=> alpha,alpha-Trehalose (R01557, EC 5.4.99.16). Catalysed by maltose alpha-D-glucosyltransferase / alpha-amylase: TIA2EST22_05530.
  Maltose <=> D-Glucose. Amylose + n D-Glucose <=> n Maltose (R05196, EC 2.4.1.25). Catalysed by 4-alpha-glucanotransferase: TIA2EST22_08255.
  Maltose <=> alpha-Maltose 1-phosphate. ATP + Maltose <=> ADP + alpha-Maltose 1-phosphate (R09945, EC 2.7.1.175). Catalysed by maltokinase: TIA2EST22_05525.
  Tetrahydrobiopterin <=> 7,8-Dihydrobiopterin. Tetrahydrobiopterin + NADP+ <=> 7,8-Dihydrobiopterin + NADPH + H+ (R11765, EC 1.5.1.3). Catalysed by dihydrofolate reductase: TIA2EST22_08195.
  Tyramine <=> 4-Hydroxyphenylacetaldehyde. Tyramine + H2O + Oxygen <=> 4-Hydroxyphenylacetaldehyde + Ammonia + Hydrogen peroxide (R02382, EC 1.4.3.4). Catalysed by monoamine oxidase: TIA2EST22_01290.
  Galactosylceramide <=> GM4. Galactosylceramide + N-Acetylneuraminate <=> GM4 + H2O (R04018, EC 3.2.1.18). Catalysed by sialidase-1: TIA2EST22_03460, TIA2EST22_03465, TIA2EST22_07825.
  L-Ribulose 5-phosphate <=> L-Ribulose. ATP + L-Ribulose <=> ADP + L-Ribulose 5-phosphate (R02439, EC 2.7.1.16). Catalysed by L-ribulokinase: TIA2EST22_11485.
  Molybdoenzyme molybdenum cofactor <=> Guanylyl molybdenum cofactor. Molybdoenzyme molybdenum cofactor + GTP <=> Guanylyl molybdenum cofactor + Diphosphate (R11581, EC 2.7.7.77). Catalysed by molybdenum cofactor guanylyltransferase: TIA2EST22_02555.
  Dopamine <=> 3,4-Dihydroxyphenylacetaldehyde. Dopamine + H2O + Oxygen <=> 3,4-Dihydroxyphenylacetaldehyde + Ammonia + Hydrogen peroxide (R04300, EC 1.4.3.4). Catalysed by monoamine oxidase: TIA2EST22_01290.
  3-Methoxytyramine <=> 3-Methoxy-4-hydroxyphenylacetaldehyde. 3-Methoxytyramine + H2O + Oxygen <=> 3-Methoxy-4-hydroxyphenylacetaldehyde + Hydrogen peroxide + Ammonia (R04890, EC 1.4.3.4). Catalysed by monoamine oxidase: TIA2EST22_01290.
  5-Oxoproline <=> L-Glutamate. ATP + 5-Oxoproline + 2 H2O <=> ADP + Orthophosphate + L-Glutamate (R00251, EC 3.5.2.9). Catalysed by 5-oxoprolinase (ATP-hydrolysing) subunit A: TIA2EST22_01440.
  D-Tagatose 6-phosphate <=> D-Tagatose 1,6-bisphosphate. D-Tagatose 6-phosphate + ATP <=> D-Tagatose 1,6-bisphosphate + ADP (R03236, EC 2.7.1.11). Catalysed by 6-phosphofructokinase 1: TIA2EST22_11105; 6-phosphofructokinase 2: TIA2EST22_00720; ATP-dependent phosphofructokinase / diphosphate-dependent phosphofructokinase: TIA2EST22_00440.
  D-Tagatose 6-phosphate <=> D-Tagatose 1,6-bisphosphate. CTP + D-Tagatose 6-phosphate <=> CDP + D-Tagatose 1,6-bisphosphate (R03237, EC 2.7.1.11). Catalysed by 6-phosphofructokinase 1: TIA2EST22_11105; 6-phosphofructokinase 2: TIA2EST22_00720.
  D-Tagatose 6-phosphate <=> D-Tagatose 1,6-bisphosphate. UTP + D-Tagatose 6-phosphate <=> UDP + D-Tagatose 1,6-bisphosphate (R03238, EC 2.7.1.11). Catalysed by 6-phosphofructokinase 1: TIA2EST22_11105; 6-phosphofructokinase 2: TIA2EST22_00720.
  D-Tagatose 6-phosphate <=> D-Tagatose 1,6-bisphosphate. ITP + D-Tagatose 6-phosphate <=> IDP + D-Tagatose 1,6-bisphosphate (R03239, EC 2.7.1.11). Catalysed by 6-phosphofructokinase 1: TIA2EST22_11105; 6-phosphofructokinase 2: TIA2EST22_00720.
  Glycerone <=> Glycerone phosphate. Phosphoenolpyruvate + Glycerone <=> Pyruvate + Glycerone phosphate (R01012, EC 2.7.1.121). Catalysed by phosphoenolpyruvate---glycerone phosphotransferase subunit DhaK: TIA2EST22_09535; phosphoenolpyruvate---glycerone phosphotransferase subunit DhaL: TIA2EST22_09540; phosphoenolpyruvate---glycerone phosphotransferase subunit DhaM: TIA2EST22_09545.
  L-Noradrenaline <=> 3,4-Dihydroxymandelaldehyde. L-Noradrenaline + H2O + Oxygen <=> 3,4-Dihydroxymandelaldehyde + Ammonia + Hydrogen peroxide (R02532, EC 1.4.3.4). Catalysed by monoamine oxidase: TIA2EST22_01290.
  3,4-Dihydroxymandelaldehyde <=> L-Adrenaline. L-Adrenaline + H2O + Oxygen <=> 3,4-Dihydroxymandelaldehyde + Methylamine + Hydrogen peroxide (R02919, EC 1.4.3.4). Catalysed by monoamine oxidase: TIA2EST22_01290.
  L-Metanephrine <=> 3-Methoxy-4-hydroxyphenylglycolaldehyde. L-Metanephrine + H2O + Oxygen <=> 3-Methoxy-4-hydroxyphenylglycolaldehyde + Hydrogen peroxide + Methylamine (R04894, EC 1.4.3.4). Catalysed by monoamine oxidase: TIA2EST22_01290.
  L-Normetanephrine <=> 3-Methoxy-4-hydroxyphenylglycolaldehyde. L-Normetanephrine + H2O + Oxygen <=> 3-Methoxy-4-hydroxyphenylglycolaldehyde + Ammonia + Hydrogen peroxide (R04893, EC 1.4.3.4). Catalysed by monoamine oxidase: TIA2EST22_01290.
  L-Glutamate 5-semialdehyde <=> L-Glutamate. L-Glutamate 5-semialdehyde + NAD+ + H2O <=> L-Glutamate + NADH + H+ (R00245, EC 1.2.1.88). Catalysed by RHH-type transcriptional regulator, proline utilization regulon repressor / proline dehydrogenase / delta 1-pyrroline-5-carboxylate dehydrogenase: TIA2EST22_03135.
  Galactitol <=> Galactitol 1-phosphate. Galactitol + Protein N(pi)-phospho-L-histidine <=> Galactitol 1-phosphate + Protein histidine (R05570, EC 2.7.1.200). Catalysed by galactitol PTS system EIIA component: TIA2EST22_00105, TIA2EST22_01835; galactitol PTS system EIIB component: TIA2EST22_00115, TIA2EST22_01790, TIA2EST22_01840; galactitol PTS system EIIC component: TIA2EST22_00110.
  Arabinan <=> L-Arabinose. Arabinan + H2O <=> Arabinan + L-Arabinose (R01762, EC 3.2.1.55). Catalysed by alpha-L-arabinofuranosidase: TIA2EST22_11430.
  sn-Glycerol 3-phosphate <=> Glycerol. sn-Glycerol 3-phosphate + H2O <=> Glycerol + Orthophosphate (R00841, EC 3.1.3.21). Catalysed by glycerol-1-phosphatase: TIA2EST22_06985.
  sn-Glycerol 3-phosphate <=> Glycerone phosphate. sn-Glycerol 3-phosphate + NAD+ <=> Glycerone phosphate + NADH + H+ (R00842, EC 1.1.1.94). Catalysed by glycerol-3-phosphate dehydrogenase (NAD(P)+): TIA2EST22_11465.
  sn-Glycerol 3-phosphate <=> Glycerone phosphate. sn-Glycerol 3-phosphate + NADP+ <=> Glycerone phosphate + NADPH + H+ (R00844, EC 1.1.1.94). Catalysed by glycerol-3-phosphate dehydrogenase (NAD(P)+): TIA2EST22_11465.
  sn-Glycerol 3-phosphate <=> Glycerol. ATP + Glycerol <=> ADP + sn-Glycerol 3-phosphate (R00847, EC 2.7.1.30). Catalysed by glycerol kinase: TIA2EST22_11410.
  sn-Glycerol 3-phosphate <=> Glycerone phosphate. sn-Glycerol 3-phosphate + FAD <=> Glycerone phosphate + FADH2 (R00848, EC 1.1.5.3). Catalysed by glycerol-3-phosphate dehydrogenase: TIA2EST22_11025; glycerol-3-phosphate dehydrogenase subunit B: TIA2EST22_11020; glycerol-3-phosphate dehydrogenase subunit C: glpC (TIA2EST22_11015).
  N-Acetyl-D-glucosamine 6-phosphate <=> D-Glucosamine 6-phosphate. N-Acetyl-D-glucosamine 6-phosphate + H2O <=> D-Glucosamine 6-phosphate + Acetate (R02059, EC 3.5.1.25). Catalysed by N-acetylglucosamine-6-phosphate deacetylase: TIA2EST22_02410.
  N-Acetyl-D-glucosamine 6-phosphate <=> N-Acetyl-D-mannosamine 6-phosphate (R02087, EC 5.1.3.9). Catalysed by N-acylglucosamine-6-phosphate 2-epimerase: TIA2EST22_09775.
  N-Acetyl-D-glucosamine 6-phosphate <=> N-Acetylmuramic acid 6-phosphate. (R)-Lactate + N-Acetyl-D-glucosamine 6-phosphate <=> N-Acetylmuramic acid 6-phosphate + H2O (R08555, EC 4.2.1.126). Catalysed by N-acetylmuramic acid 6-phosphate etherase: murQ (TIA2EST22_05665).
  Globotriaosylceramide <=> Globoside. H2O + Globoside <=> N-Acetyl-D-galactosamine + Globotriaosylceramide (R05963, EC 3.2.1.52). Catalysed by hexosaminidase: TIA2EST22_00315, TIA2EST22_08925.
  GM3 <=> GM2. GM2 + H2O <=> GM3 + N-Acetyl-D-galactosamine (R06004, EC 3.2.1.52). Catalysed by hexosaminidase: TIA2EST22_00315, TIA2EST22_08925.
  CDP-diacylglycerol <=> Phosphatidylglycerophosphate. CDP-diacylglycerol + sn-Glycerol 3-phosphate <=> CMP + Phosphatidylglycerophosphate (R01801, EC 2.7.8.5). Catalysed by CDP-diacylglycerol---glycerol-3-phosphate 3-phosphatidyltransferase: TIA2EST22_05005.
  CDP-diacylglycerol + Phosphatidylglycerol <=> Cardiolipin. Phosphatidylglycerol + CDP-diacylglycerol <=> Cardiolipin + CMP (R02030, EC 2.7.8.41). Catalysed by cardiolipin synthase (CMP-forming): TIA2EST22_05360.
  Cardiolipin <=> Phosphatidylglycerol. 2 Phosphatidylglycerol <=> Cardiolipin + Glycerol (R07390, EC 2.7.8.-). Catalysed by cardiolipin synthase A/B: TIA2EST22_08645.
  D-Glucose 6-phosphate <=> D-Glucose. ATP + D-Glucose <=> ADP + D-Glucose 6-phosphate (R00299, EC 2.7.1.2). Catalysed by glucokinase: TIA2EST22_03660.
  D-Glucose 6-phosphate <=> D-Fructose 6-phosphate (R00771, EC 5.3.1.9). Catalysed by glucose-6-phosphate isomerase: pgi.
  D-Ornithine <=> (2R,4S)-2,4-Diaminopentanoate (R02461, EC 5.4.3.5). Catalysed by D-ornithine 4,5-aminomutase subunit beta: TIA2EST22_11180; D-ornithine 4,5-aminomutase subunit alpha: TIA2EST22_11175.
  (2R,4S)-2,4-Diaminopentanoate <=> 2-Amino-4-oxopentanoic acid. (2R,4S)-2,4-Diaminopentanoate + H2O + NAD+ <=> 2-Amino-4-oxopentanoic acid + Ammonia + NADH + H+ (R04200, EC 1.4.1.12, 1.4.1.26). Catalysed by 2,4-diaminopentanoate dehydrogenase: TIA2EST22_11160.
  (2R,4S)-2,4-Diaminopentanoate <=> 2-Amino-4-oxopentanoic acid. (2R,4S)-2,4-Diaminopentanoate + NADP+ + H2O <=> 2-Amino-4-oxopentanoic acid + NADPH + Ammonia + H+ (R04201, EC 1.4.1.12). Catalysed by 2,4-diaminopentanoate dehydrogenase: TIA2EST22_11160.
  Lactosylceramide sulfate <=> Gangliotriaosylceramide-II3 sulfate. Gangliotriaosylceramide-II3 sulfate + H2O <=> Lactosylceramide sulfate + N-Acetyl-D-galactosamine (R12963, EC 3.2.1.52). Catalysed by hexosaminidase: TIA2EST22_00315, TIA2EST22_08925.
  Cys-Gly <=> Glycine + L-Cysteine. Cys-Gly + H2O <=> L-Cysteine + Glycine (R00899, EC 3.4.11.1, 3.4.11.2). Catalysed by leucyl aminopeptidase: TIA2EST22_03510; aminopeptidase N: TIA2EST22_07980, TIA2EST22_09690.
  R-S-Cysteinylglycine <=> S-Substituted L-cysteine. R-S-Cysteinylglycine + H2O <=> S-Substituted L-cysteine + Glycine (R04951, EC 3.4.11.1, 3.4.11.2). Catalysed by leucyl aminopeptidase: TIA2EST22_03510; aminopeptidase N: TIA2EST22_07980, TIA2EST22_09690.
  L-Fucose <=> L-Fuculose (R03163, EC 5.3.1.25, 5.3.1.3). Catalysed by L-fucose/D-arabinose isomerase: TIA2EST22_03075.
  Peptide <=> L-Proline. Peptide + H2O <=> L-Proline + Peptide (R00135, EC 3.4.11.5). Catalysed by proline iminopeptidase: TIA2EST22_04630.
  4-Hydroxy-2-oxoglutarate <=> Glyoxylate. 4-Hydroxy-2-oxoglutarate <=> Pyruvate + Glyoxylate (R00470, EC 4.1.3.42). Catalysed by 2-dehydro-3-deoxyphosphogluconate aldolase / (4S)-4-hydroxy-2-oxoglutarate aldolase: TIA2EST22_01865, TIA2EST22_10410.
  L-Asparagine <=> L-Aspartate. L-Asparagine + H2O <=> L-Aspartate + Ammonia (R00485, EC 3.5.1.1). Catalysed by L-asparaginase: TIA2EST22_01845; L-asparaginase / beta-aspartyl-peptidase: TIA2EST22_10290, TIA2EST22_10295.
  ITP <=> IMP. ITP + H2O <=> IMP + Diphosphate (R00720, EC 3.6.1.66). Catalysed by XTP/dITP diphosphohydrolase: TIA2EST22_08205.
  ITP <=> IDP. ATP + IDP <=> ADP + ITP (R00722, EC 2.7.4.6). Catalysed by nucleoside-diphosphate kinase: TIA2EST22_04140.
  Ethanol <=> Acetaldehyde. Ethanol + NADP+ <=> Acetaldehyde + NADPH + H+ (R00746, EC 1.1.1.2). Catalysed by alcohol dehydrogenase (NADP+): TIA2EST22_05330.
  D-Sorbitol <=> D-Fructose. D-Sorbitol + NAD+ <=> D-Fructose + NADH + H+ (R00875, EC 1.1.1.14). Catalysed by L-iditol 2-dehydrogenase: TIA2EST22_03140, TIA2EST22_04570.
  Dolichyl phosphate D-mannose <=> GDP-mannose + Dolichyl phosphate. GDP-mannose + Dolichyl phosphate <=> GDP + Dolichyl phosphate D-mannose (R01009, EC 2.4.1.83). Catalysed by dolichol-phosphate mannosyltransferase: TIA2EST22_06080.
  D-Ribose <=> D-Ribose 5-phosphate. ATP + D-Ribose <=> ADP + D-Ribose 5-phosphate (R01051, EC 2.7.1.15). Catalysed by ribokinase: TIA2EST22_00095, TIA2EST22_06025.
  Cob(I)alamin <=> Cobamide coenzyme. ATP + Cob(I)alamin <=> Triphosphate + Cobamide coenzyme (R01492, EC 2.5.1.17). Catalysed by cob(I)alamin adenosyltransferase: TIA2EST22_06155; cob(I)alamin adenosyltransferase: TIA2EST22_02155.
  Deoxycytidine <=> dCMP. dCMP + H2O <=> Deoxycytidine + Orthophosphate (R01664, EC 3.1.3.5). Catalysed by 5'-nucleotidase: TIA2EST22_10180; 5'-nucleotidase: TIA2EST22_09570.
  Pyridoxal <=> Pyridoxine. Pyridoxine + NADP+ <=> Pyridoxal + NADPH + H+ (R01708, EC 1.1.1.65). Catalysed by pyridoxine 4-dehydrogenase: TIA2EST22_02785.
  (R)-S-Lactoylglutathione <=> (R)-Lactate. (R)-S-Lactoylglutathione + H2O <=> Glutathione + (R)-Lactate (R01736, EC 3.1.2.6). Catalysed by hydroxyacylglutathione hydrolase: TIA2EST22_05805.
  D-Glucosamine <=> D-Glucosamine 6-phosphate. ATP + D-Glucosamine <=> ADP + D-Glucosamine 6-phosphate (R01961, EC 2.7.1.8). Catalysed by glucosamine kinase: TIA2EST22_05680.
  N-Methylhistamine <=> Methylimidazole acetaldehyde. N-Methylhistamine + H2O + Oxygen <=> Methylimidazole acetaldehyde + Ammonia + Hydrogen peroxide (R04674, EC 1.4.3.4). Catalysed by monoamine oxidase: TIA2EST22_01290.
  Mannitol <=> D-Mannitol 1-phosphate. D-Mannitol 1-phosphate + H2O <=> Mannitol + Orthophosphate (R02167, EC 3.1.3.22). Catalysed by mannitol-1-/sugar-/sorbitol-6-phosphatase: TIA2EST22_00140.
  Nicotinamide-beta-riboside <=> Nicotinamide. Nicotinamide-beta-riboside + Orthophosphate <=> Nicotinamide + alpha-D-Ribose 1-phosphate (R02294, EC 2.4.2.1). Catalysed by purine-nucleoside phosphorylase: TIA2EST22_08455.
  Nicotinamide-beta-riboside <=> Nicotinamide D-ribonucleotide. Nicotinamide D-ribonucleotide + H2O <=> Nicotinamide-beta-riboside + Orthophosphate (R02323, EC 3.1.3.5). Catalysed by 5'-nucleotidase: TIA2EST22_10180; 5'-nucleotidase: TIA2EST22_09570.
  Nicotinamide D-ribonucleotide <=> NAD+. NAD+ + H2O <=> AMP + Nicotinamide D-ribonucleotide (R00103, EC 3.6.1.22). Catalysed by NAD+ diphosphatase: TIA2EST22_06565.
  Nicotinamide D-ribonucleotide <=> NAD+. ATP + Nicotinamide D-ribonucleotide <=> Diphosphate + NAD+ (R00137, EC 2.7.7.18). Catalysed by nicotinate-nucleotide adenylyltransferase: TIA2EST22_04205.
  Nicotinamide D-ribonucleotide <=> Nicotinate D-ribonucleotide. Nicotinamide D-ribonucleotide + H2O <=> Nicotinate D-ribonucleotide + Ammonia (R02322, EC 3.5.1.42). Catalysed by nicotinamide-nucleotide amidase: TIA2EST22_05010.
  Deoxycytidine <=> Deoxyuridine. Deoxycytidine + H2O <=> Deoxyuridine + Ammonia (R02485, EC 3.5.4.5). Catalysed by cytidine deaminase: TIA2EST22_08495.
  Deoxyuridine <=> dUMP. ATP + Deoxyuridine <=> ADP + dUMP (R02099, EC 2.7.1.21). Catalysed by thymidine kinase: TIA2EST22_05220.
  Deoxyuridine <=> dUMP. dUMP + H2O <=> Deoxyuridine + Orthophosphate (R02102, EC 3.1.3.5). Catalysed by 5'-nucleotidase: TIA2EST22_10180; 5'-nucleotidase: TIA2EST22_09570.
  Deoxyuridine <=> Uracil. Deoxyuridine + Orthophosphate <=> Uracil + 2-Deoxy-D-ribose 1-phosphate (R02484, EC 2.4.2.4, 2.4.2.1). Catalysed by thymidine phosphorylase: TIA2EST22_06825; purine-nucleoside phosphorylase: TIA2EST22_08455.
  Mannitol <=> D-Mannitol 1-phosphate. Protein N(pi)-phospho-L-histidine + Mannitol <=> Protein histidine + D-Mannitol 1-phosphate (R02704, EC 2.7.1.197). Catalysed by mannitol PTS system EIICBA or EIICB component: TIA2EST22_04575.
  beta-D-Fructose 6-phosphate <=> alpha-D-Glucose 6-phosphate. alpha-D-Glucose 6-phosphate <=> beta-D-Fructose 6-phosphate (R02740, EC 5.3.1.9). Catalysed by glucose-6-phosphate isomerase: pgi.
  2-Deoxy-D-ribose 5-phosphate <=> D-Glyceraldehyde 3-phosphate. 2-Deoxy-D-ribose 5-phosphate <=> D-Glyceraldehyde 3-phosphate + Acetaldehyde (R01066, EC 4.1.2.4). Catalysed by deoxyribose-phosphate aldolase: TIA2EST22_06040, TIA2EST22_10000.
  2-Deoxy-D-ribose 5-phosphate <=> Deoxyribose. 2-Deoxy-D-ribose 5-phosphate + ADP <=> Deoxyribose + ATP (R02750, EC 2.7.1.15). Catalysed by ribokinase: TIA2EST22_00095, TIA2EST22_06025.
  3-Oxoacyl-[acyl-carrier protein] <=> (3R)-3-Hydroxyacyl-[acyl-carrier protein]. (3R)-3-Hydroxyacyl-[acyl-carrier protein] + NADP+ <=> 3-Oxoacyl-[acyl-carrier protein] + NADPH + H+ (R02767, EC 1.1.1.100). Catalysed by 3-oxoacyl-[acyl-carrier protein] reductase: TIA2EST22_08900, TIA2EST22_11325.
  (3R)-3-Hydroxyacyl-[acyl-carrier protein] <=> trans-2,3-Dehydroacyl-[acyl-carrier protein]. (3R)-3-Hydroxyacyl-[acyl-carrier protein] <=> trans-2,3-Dehydroacyl-[acyl-carrier protein] + H2O (R10208, EC 4.2.1.59). Catalysed by 3-hydroxyacyl-[acyl-carrier-protein] dehydratase: TIA2EST22_11335.
  UDP-N-acetylmuramoyl-L-alanine <=> UDP-N-acetylmuramoyl-L-alanyl-D-glutamate. ATP + UDP-N-acetylmuramoyl-L-alanine + D-Glutamate <=> ADP + Orthophosphate + UDP-N-acetylmuramoyl-L-alanyl-D-glutamate (R02783, EC 6.3.2.9). Catalysed by UDP-N-acetylmuramoylalanine--D-glutamate ligase: murD (TIA2EST22_03825).
  UDP-N-acetylmuramoyl-L-alanyl-gamma-D-glutamyl-L-lysine <=> UDPMurNAc(oyl-L-Ala-D-gamma-Glu-L-Lys-D-Ala-D-Ala). ATP + UDP-N-acetylmuramoyl-L-alanyl-gamma-D-glutamyl-L-lysine + D-Alanyl-D-alanine <=> ADP + Orthophosphate + UDPMurNAc(oyl-L-Ala-D-gamma-Glu-L-Lys-D-Ala-D-Ala) (R04573, EC 6.3.2.10). Catalysed by UDP-N-acetylmuramoyl-tripeptide--D-alanyl-D-alanine ligase: TIA2EST22_03815.
  UDPMurNAc(oyl-L-Ala-D-gamma-Glu-L-Lys-D-Ala-D-Ala) <=> MurAc(oyl-L-Ala-D-gamma-Glu-L-Lys-D-Ala-D-Ala)-diphospho-undecaprenol. UDPMurNAc(oyl-L-Ala-D-gamma-Glu-L-Lys-D-Ala-D-Ala) + di-trans,poly-cis-Undecaprenyl phosphate <=> UMP + MurAc(oyl-L-Ala-D-gamma-Glu-L-Lys-D-Ala-D-Ala)-diphospho-undecaprenol (R05629, EC 2.7.8.13). Catalysed by phospho-N-acetylmuramoyl-pentapeptide-transferase: mraY.
  MurAc(oyl-L-Ala-D-gamma-Glu-L-Lys-D-Ala-D-Ala)-diphospho-undecaprenol <=> Undecaprenyl-diphospho-N-acetylmuramoyl-(N-acetylglucosamine)-L-alanyl-gamma-D-glutamyl-L-lysyl-D-alanyl-D-alanine. MurAc(oyl-L-Ala-D-gamma-Glu-L-Lys-D-Ala-D-Ala)-diphospho-undecaprenol + UDP-N-acetyl-alpha-D-glucosamine <=> Undecaprenyl-diphospho-N-acetylmuramoyl-(N-acetylglucosamine)-L-alanyl-gamma-D-glutamyl-L-lysyl-D-alanyl-D-alanine + UDP (R05662, EC 2.4.1.227). Catalysed by UDP-N-acetylglucosamine--N-acetylmuramyl-(pentapeptide) pyrophosphoryl-undecaprenol N-acetylglucosamine transferase: TIA2EST22_03835.
  Undecaprenyl-diphospho-N-acetylmuramoyl-(N-acetylglucosamine)-L-alanyl-gamma-D-glutamyl-L-lysyl-D-alanyl-D-alanine <=> Undecaprenyl-diphospho-N-acetylmuramoyl-(N-acetylglucosamine)-L-alanyl-D-isoglutaminyl-L-lysyl-D-alanyl-D-alanine. ATP + Undecaprenyl-diphospho-N-acetylmuramoyl-(N-acetylglucosamine)-L-alanyl-gamma-D-glutamyl-L-lysyl-D-alanyl-D-alanine + Ammonia <=> ADP + Orthophosphate + Undecaprenyl-diphospho-N-acetylmuramoyl-(N-acetylglucosamine)-L-alanyl-D-isoglutaminyl-L-lysyl-D-alanyl-D-alanine (R05030, EC 6.3.5.13). Catalysed by lipid II isoglutaminyl synthase (glutamine-hydrolysing): TIA2EST22_08115; lipid II isoglutaminyl synthase (glutamine-hydrolysing): TIA2EST22_08110.
  XTP <=> Xanthosine 5'-phosphate. XTP + H2O <=> Xanthosine 5'-phosphate + Diphosphate (R02720, EC 3.6.1.66). Catalysed by XTP/dITP diphosphohydrolase: TIA2EST22_08205.
  5-Hydroxyindoleacetaldehyde <=> Serotonin. Serotonin + H2O + Oxygen <=> 5-Hydroxyindoleacetaldehyde + Ammonia + Hydrogen peroxide (R02908, EC 1.4.3.4). Catalysed by monoamine oxidase: TIA2EST22_01290.
  Pantetheine <=> Pantetheine 4'-phosphate. ATP + Pantetheine <=> ADP + Pantetheine 4'-phosphate (R02971, EC 2.7.1.33). Catalysed by type I pantothenate kinase: TIA2EST22_08825.
  3-Mercaptolactate <=> Mercaptopyruvate. 3-Mercaptolactate + NAD+ <=> Mercaptopyruvate + NADH + H+ (R03104, EC 1.1.1.27). Catalysed by L-lactate dehydrogenase: TIA2EST22_00070, TIA2EST22_04420, TIA2EST22_09560.
  UDP-N-acetylmuramoyl-L-alanine <=> UDP-N-acetylmuramate. ATP + UDP-N-acetylmuramate + L-Alanine <=> ADP + Orthophosphate + UDP-N-acetylmuramoyl-L-alanine (R03193, EC 6.3.2.8). Catalysed by UDP-N-acetylmuramate--alanine ligase: TIA2EST22_03840.
  Carbamate <=> Carbamoyl phosphate. ATP + Carbamate <=> ADP + Carbamoyl phosphate (R01395, EC 2.7.2.2, 6.3.5.5). Catalysed by carbamate kinase: TIA2EST22_02935; carbamoyl-phosphate synthase large subunit: carB; carbamoyl-phosphate synthase small subunit: TIA2EST22_04965.
  D-Allose 6-phosphate <=> D-Allulose 6-phosphate (R09030, EC 5.3.1.6). Catalysed by ribose 5-phosphate isomerase B: TIA2EST22_07960, TIA2EST22_11510.
  L-Selenocysteine <=> L-Alanine + Hydrogen selenide. L-Selenocysteine + Reduced acceptor <=> Hydrogen selenide + L-Alanine + Acceptor (R03599, EC 4.4.1.16). Catalysed by cysteine desulfurase / selenocysteine lyase: TIA2EST22_07745.
  Glutaminyl-tRNA <=> L-Glutamine. ATP + L-Glutamine + tRNA(Gln) <=> AMP + Diphosphate + Glutaminyl-tRNA (R03652, EC 6.1.1.18). Catalysed by glutaminyl-tRNA synthetase: TIA2EST22_09150.
  Aminoacetone <=> Methylglyoxal. Aminoacetone + H2O + Oxygen <=> Methylglyoxal + Ammonia + Hydrogen peroxide (R02529, EC 1.4.3.4). Catalysed by monoamine oxidase: TIA2EST22_01290.
  Glutaminyl-tRNA <=> L-Glutamyl-tRNA(Gln). Glutaminyl-tRNA + L-Glutamate + Orthophosphate + ADP <=> L-Glutamyl-tRNA(Gln) + L-Glutamine + ATP + H2O (R03905, EC 6.3.5.7). Catalysed by aspartyl-tRNA(Asn)/glutamyl-tRNA(Gln) amidotransferase subunit A: gatA (TIA2EST22_05580); aspartyl-tRNA(Asn)/glutamyl-tRNA(Gln) amidotransferase subunit B: gatB (TIA2EST22_05585); aspartyl-tRNA(Asn)/glutamyl-tRNA(Gln) amidotransferase subunit C: TIA2EST22_05575.
  Globoside <=> alpha-D-Galactosyl-(1->4)-beta-D-galactosyl-(1->4)-beta-D-glucosyl-(1<->1)-ceramide. alpha-D-Galactosyl-(1->4)-beta-D-galactosyl-(1->4)-beta-D-glucosyl-(1<->1)-ceramide + N-Acetyl-D-galactosamine <=> Globoside + H2O (R04184, EC 3.2.1.52). Catalysed by hexosaminidase: TIA2EST22_00315, TIA2EST22_08925.
  N-Acetyl-D-galactosaminyl-(N-acetylneuraminyl)-D-galactosyl-D-glucosylceramide <=> GM3. N-Acetyl-D-galactosaminyl-(N-acetylneuraminyl)-D-galactosyl-D-glucosylceramide + H2O <=> GM3 + N-Acetyl-D-galactosamine (R04586, EC 3.2.1.52). Catalysed by hexosaminidase: TIA2EST22_00315, TIA2EST22_08925.
  GM3 <=> Lactosylceramide. Lactosylceramide + N-Acetylneuraminate <=> GM3 + H2O (R03491, EC 3.2.1.18). Catalysed by sialidase-1: TIA2EST22_03460, TIA2EST22_03465, TIA2EST22_07825.
  Phenylpropanoate <=> trans-Cinnamate. Phenylpropanoate + NAD+ <=> trans-Cinnamate + NADH + H+ (R02252, EC 1.3.1.31). Catalysed by 2-enoate reductase: TIA2EST22_07730.
  Phenylpropanoate <=> cis-3-(Carboxy-ethyl)-3,5-cyclo-hexadiene-1,2-diol. Phenylpropanoate + Oxygen + NADH + H+ <=> cis-3-(Carboxy-ethyl)-3,5-cyclo-hexadiene-1,2-diol + NAD+ (R06782, EC 1.14.12.19). Catalysed by 3-phenylpropionate/trans-cinnamate dioxygenase ferredoxin reductase component: TIA2EST22_00700; 3-phenylpropionate/trans-cinnamate dioxygenase ferredoxin component: TIA2EST22_07755.
  5-Hydroxykynurenamine <=> 4,6-Dihydroxyquinoline. 5-Hydroxykynurenamine + H2O + Oxygen <=> 4,6-Dihydroxyquinoline + Ammonia + Hydrogen peroxide + H2O (R04908, EC 1.4.3.4). Catalysed by monoamine oxidase: TIA2EST22_01290.
  L-Selenomethionine <=> Selenomethionyl-tRNA(Met). ATP + L-Selenomethionine + tRNA(Met) <=> AMP + Diphosphate + Selenomethionyl-tRNA(Met) (R04773, EC 6.1.1.10). Catalysed by methionyl-tRNA synthetase: TIA2EST22_08485.
  D-Urobilinogen <=> Bilirubin beta-diglucuronide. Bilirubin beta-diglucuronide + 2 H2O + 3 Reduced acceptor <=> D-Urobilinogen + 2 D-Glucuronate + 3 Acceptor (R04979, EC 3.2.1.31). Catalysed by beta-glucuronidase: TIA2EST22_11555.
  GA2 <=> Lactosylceramide. GA2 + H2O <=> Lactosylceramide + N-Acetyl-D-galactosamine (R03492, EC 3.2.1.52). Catalysed by hexosaminidase: TIA2EST22_00315, TIA2EST22_08925.
  Cobalt-precorrin 3 <=> Cobalt-precorrin 4. Cobalt-precorrin 3 + S-Adenosyl-L-methionine <=> Cobalt-precorrin 4 + S-Adenosyl-L-homocysteine (R05809, EC 2.1.1.131). Catalysed by cobalt-precorrin 5A hydrolase / cobalt-factor III methyltransferase / precorrin-3B C17-methyltransferase: TIA2EST22_02080.
  D-Sorbitol <=> Sorbitol 6-phosphate. Protein N(pi)-phospho-L-histidine + D-Sorbitol <=> Protein histidine + Sorbitol 6-phosphate (R05820, EC 2.7.1.198). Catalysed by glucitol/sorbitol PTS system EIIA component: TIA2EST22_01785, TIA2EST22_07450; glucitol/sorbitol PTS system EIIB component: TIA2EST22_07445; glucitol/sorbitol PTS system EIIC component: TIA2EST22_07440.
  1D-chiro-Inositol <=> 1-Keto-D-chiro-inositol. 1D-chiro-Inositol + NAD+ <=> 1-Keto-D-chiro-inositol + NADH + H+ (R09951, EC 1.1.1.369). Catalysed by myo-inositol 2-dehydrogenase / D-chiro-inositol 1-dehydrogenase: TIA2EST22_02335.
  (S)-2-Aminobutanoate <=> 2-Oxobutanoate. (S)-2-Aminobutanoate + 2-Oxoglutarate <=> 2-Oxobutanoate + L-Glutamate (R10991, EC 2.6.1.42). Catalysed by branched-chain amino acid aminotransferase: TIA2EST22_06830.
  Acyl-[acyl-carrier protein] + Malonyl-[acyl-carrier protein] <=> 3-Oxoacyl-[acyl-carrier protein] + CO2 + Acyl-carrier protein (R02768, EC 2.3.1.179). Catalysed by 3-oxoacyl-[acyl-carrier-protein] synthase II: TIA2EST22_04880, TIA2EST22_11350.

## Other genes on the map
  TIA2EST22_06200: ATP synthase F0, A subunit [K02108]
  TIA2EST22_06195: ATP synthase subunit C [K02110]
  TIA2EST22_06180: F0F1 ATP synthase subunit alpha [K02111; EC 7.1.2.2, 7.2.2.1]
  TIA2EST22_06170: F0F1 ATP synthase subunit beta [K02112; EC 7.1.2.2, 7.2.2.1]
  TIA2EST22_06185: ATP synthase F1, delta subunit [K02113]
  TIA2EST22_03550: cytochrome c oxidase, subunit I [K02274; EC 7.1.1.9]
  TIA2EST22_03545: cytochrome c oxidase, subunit II [K02275; EC 7.1.1.9]
  TIA2EST22_03610: cytochrome c oxidase, subunit III [K02276; EC 7.1.1.9]
  nagB (TIA2EST22_02370): glucosamine-6-phosphate deaminase [K02564; EC 3.5.99.6]
  TIA2EST22_03805: penicillin-binding protein, transpeptidase domain protein [K03587; EC 3.4.16.4]
  TIA2EST22_00765: pyridine nucleotide-disulfide oxidoreductase [K03885; EC 1.6.5.9]
  TIA2EST22_03605: ubiquinol cytochrome C oxidoreductase, cytochrome C1 subunit [K03889; EC 7.1.1.8]
  TIA2EST22_03600: Tat (twin-arginine translocation) pathway signal sequence [K03890; EC 7.1.1.8]
  TIA2EST22_03595: cytochrome b/b6 family protein [K03891; EC 7.1.1.8]
  TIA2EST22_01320: D-alanyl-D-alanine carboxypeptidase/D-alanyl-D-alanine-endopeptidase [K07259; EC 3.4.16.4, 3.4.21.-]
  TIA2EST22_05650: beta-lactamase [K21469; EC 3.4.16.4]
  TIA2EST22_03555: hypothetical protein [K27109; EC 7.1.1.9]

Name of this pathway: Metabolic pathways - Cutibacterium acnes TypeIA2 P.acn17
KEGG pathway pav01100

## Modules complete in this genome
  Serine biosynthesis, glycerate-3P => serine (M00020)
  Cysteine biosynthesis, serine => cysteine (M00021)
  C10-C20 isoprenoid biosynthesis, bacteria (M00364)
  C10-C20 isoprenoid biosynthesis, archaea (M00365)
  Histidine biosynthesis, PRPP => histidine (M00026)
  Ornithine biosynthesis, glutamate => ornithine (M00028)
  De novo purine biosynthesis, PRPP + glutamine => IMP (M00048)
  Adenine ribonucleotide biosynthesis, IMP => ADP,ATP (M00049)
  Guanine ribonucleotide biosynthesis, IMP => GDP,GTP (M00050)
  Pyrimidine ribonucleotide biosynthesis, UMP => UDP/UTP,CDP/CTP (M00052)
  Deoxyribonucleotide biosynthesis, ADP/GDP/CDP/UDP => dATP/dGTP/dCTP/dUTP (M00053)
  beta-Oxidation, acyl-CoA synthesis (M00086)
  Glucuronate degradation, glucuronate => pyruvate + glyceraldehyde-3P (M00061)
  C1-unit interconversion, prokaryotes (M00140)
  NADH:quinone oxidoreductase, prokaryotes (M00144)
  Citrate cycle, first carbon oxidation, oxaloacetate => 2-oxoglutarate (M00010)
  Citrate cycle, second carbon oxidation, 2-oxoglutarate => oxaloacetate (M00011)
  Glycolysis, core module involving three-carbon compounds (M00002)
  Pentose phosphate pathway (Pentose phosphate cycle) (M00004)
  PRPP biosynthesis, ribose-5P => PRPP (M00005)
  Pentose phosphate pathway, oxidative phase, glucose-6P => ribulose-5P (M00006)
  Glycolysis (Embden-Meyerhof pathway), glucose => pyruvate (M00001)
  Pentose phosphate pathway, non-oxidative phase, fructose-6P => ribose-5P (M00007)
  Citrate cycle (TCA cycle, Krebs cycle) (M00009)
  Proline biosynthesis, glutamate => proline (M00015)
  Lysine biosynthesis, succinyl-DAP pathway, aspartate => lysine (M00016)
  Threonine biosynthesis, aspartate => homoserine => threonine (M00018)
  Coenzyme A biosynthesis, pantothenate => CoA (M00120)
  Biotin biosynthesis, pimeloyl-ACP/CoA => biotin (M00123)
  Cytochrome bc1 complex respiratory unit (M00151)
  Cytochrome c oxidase, prokaryotes (M00155)
  UDP-Glc biosynthesis, Glc => UDP-Glc (M00549)
  Glycine cleavage system (M00621)
  F-type ATPase, prokaryotes and chloroplasts (M00157)
  Biotin biosynthesis, BioW pathway, pimelate => pimeloyl-CoA => biotin (M00577)
  Pyruvate oxidation, pyruvate => acetyl-CoA (M00307)
  Arginine biosynthesis, ornithine => arginine (M00844)
  Glycogen degradation, glycogen => glucose-6P (M00855)
  Lipoic acid biosynthesis, plants and bacteria, octanoyl-ACP => dihydrolipoyl-E2/H (M00881)
  Pyrimidine deoxyribonucleotide biosynthesis, UDP => dTTP (M00938)
  Proline degradation, proline => glutamate (M00970)
  UDP-GlcNAc biosynthesis, prokaryotes, Fru-6P => UDP-GlcNAc (M00909)
  Pyridoxal phosphate biosynthesis, R5P + glyceraldehyde-3P + glutamine => pyridoxal-P (M00916)
  Thiamine salvage pathway, HMP/HET => TMP (M00899)
  UDP-MurNAc biosynthesis, Fru-6P => UDP-MurNAc (M00995)
  GDP-Man biosynthesis, Fru-6P => GDP-Man (M01000)
